plastidial_model_duplicated_restricted_media_noATP_UB_5_21d_sbicolor_thylakoid (samseaver/omic_amn_mm): Pentose phosphate pathway
Organism: an organism or community that the file does not name
18 reactions.
The model file names no subsystems; reactions are grouped by the subsystem or pathway that their identifiers have in BiGG, VMH, KEGG or MetaCyc, so a group may be only a fragment of its pathway.

1. ATP:D-ribose-5-phosphate pyrophosphotransferase, EC 2.7.6.1
   ribose-5-phosphate + ATP → AMP + H+ + PRPP  (d0)

2. ATP:D-ribose-5-phosphate pyrophosphotransferase, EC 2.7.6.1
   AMP + H+ + PRPP → ribose-5-phosphate + ATP  (d0)

3. D-Ribose-5-phosphate ketol-isomerase, EC 5.3.1.6
   ribose-5-phosphate → D-Ribulose5-phosphate  (d0)

4. D-Ribulose-5-phosphate 3-epimerase, EC 5.1.3.1
   D-Ribulose5-phosphate → D-Xylulose5-phosphate  (d0)

5. D-Ribulose-5-phosphate 3-epimerase, EC 5.1.3.1
   D-Xylulose5-phosphate → D-Ribulose5-phosphate  (d0)

6. D-Ribose-5-phosphate ketol-isomerase, EC 5.3.1.6
   D-Ribulose5-phosphate → ribose-5-phosphate  (d0)

7. Sedoheptulose-7-phosphate:D-glyceraldehyde-3-phosphate, EC 2.2.1.1
   ribose-5-phosphate + D-Xylulose5-phosphate → Sedoheptulose7-phosphate + Glyceraldehyde3-phosphate  (d0)

8. Sedoheptulose-7-phosphate:D-glyceraldehyde-3-phosphate, EC 2.2.1.1
   Sedoheptulose7-phosphate + Glyceraldehyde3-phosphate → ribose-5-phosphate + D-Xylulose5-phosphate  (d0)

9. D-Fructose 6-phosphate:D-glyceraldehyde-3-phosphate glycolaldehyde transferase, EC 2.2.1.1
   D-Xylulose5-phosphate + D-Erythrose4-phosphate → 6-O-phosphonato-beta-D-fructofuranose + Glyceraldehyde3-phosphate  (d0)

10. D-Fructose 6-phosphate:D-glyceraldehyde-3-phosphate glycolaldehyde transferase, EC 2.2.1.1
   6-O-phosphonato-beta-D-fructofuranose + Glyceraldehyde3-phosphate → D-Xylulose5-phosphate + D-Erythrose4-phosphate  (d0)

11. TRANSALDOL-RXN, EC 2.2.1.2
   D-Erythrose4-phosphate + 6-O-phosphonato-beta-D-fructofuranose → Glyceraldehyde3-phosphate + Sedoheptulose7-phosphate  (d0)

12. TRANSALDOL-RXN, EC 2.2.1.2
   Glyceraldehyde3-phosphate + Sedoheptulose7-phosphate → D-Erythrose4-phosphate + 6-O-phosphonato-beta-D-fructofuranose  (d0)

13. 6-Phospho-D-gluconate:NADP+ 2-oxidoreductase (decarboxylating), EC 1.1.1.351, 1.1.1.44
   NADPH + CO2 + D-Ribulose5-phosphate → 6-Phospho-D-gluconate + NADP  (d0)

14. 6-Phospho-D-gluconate:NADP+ 2-oxidoreductase (decarboxylating), EC 1.1.1.351, 1.1.1.44
   6-Phospho-D-gluconate + NADP → NADPH + CO2 + D-Ribulose5-phosphate  (d0)

15. 6-Phospho-D-glucono-1,5-lactone lactonohydrolase, EC 3.1.1.31
   H+ + 6-Phospho-D-gluconate → 6-phospho-D-glucono-1-5-lactone + H2O  (d0)

16. 6-Phospho-D-glucono-1,5-lactone lactonohydrolase, EC 3.1.1.31
   6-phospho-D-glucono-1-5-lactone + H2O → H+ + 6-Phospho-D-gluconate  (d0)

17. beta-D-Glucose-6-phosphate:NADP+ 1-oxoreductase, EC 1.1.1.49
   NADPH + H+ + 6-phospho-D-glucono-1-5-lactone → beta-D-Glucose 6-phosphate + NADP  (d0)

18. beta-D-Glucose-6-phosphate:NADP+ 1-oxoreductase, EC 1.1.1.49
   beta-D-Glucose 6-phosphate + NADP → NADPH + H+ + 6-phospho-D-glucono-1-5-lactone  (d0)